Glyoxylate and dicarboxylate metabolism in Escherichia coli P0299483 1
Subsystem of AGORA2 Escherichia coli P0299483 1, a genome-scale metabolic model of Escherichia coli P0299483 1, version 2.01. It holds 17 reactions and 25 genes.

- Formate + NAD+ => CO2 + NADH in the cytosol. Formate Dehydrogenase (EC 1.2.1.2), encoded by ECP02994831_RS08890 or (ECP02994831_RS08880 or ECP02994831_RS08875) or ECP02994831_RS08885 or ECP02994831_RS09135 or ECP02994831_RS22990 or ECP02994831_RS22980 or ECP02994831_RS22985 or ECP02994831_RS23000.
- glycolaldehyde + H2O + NAD+ <=> glycolate + 2 H+ + NADH in the cytosol. Glycolaldehyde dehydrogenase (EC 1.2.1.21), encoded by ECP02994831_RS08555.
- glycolate + O2 => glyoxylate + Hydrogen peroxide in the cytosol. Glycolate oxidase (EC 1.1.3.15), encoded by unknown gene and ECP02994831_RS17815.
- 2 glyoxylate + H+ => 2-Hydroxy-3-oxopropanoate + CO2 in the cytosol. glyoxalate carboligase (EC 4.1.1.47), encoded by ECP02994831_RS03695.
- 3-hydroxypyruvate <=> 2-Hydroxy-3-oxopropanoate in the cytosol. hydroxypyruvate isomerase (EC 5.3.1.22), encoded by ECP02994831_RS03700 or ECP02994831_RS16425.
- 2-Hydroxy-3-oxopropanoate + H+ + NADH => D-glycerate + NAD+ in the cytosol. tartronate semialdehyde reductase irreversible, encoded by ECP02994831_RS03705 or ECP02994831_RS18705.
- 2-Hydroxy-3-oxopropanoate + H+ + NADPH <=> D-glycerate + NADP+ in the cytosol. tartronate semialdehyde reductase, NADP (EC 1.1.1.60), encoded by ECP02994831_RS03705 or ECP02994831_RS18705.
- CoA + H+ + L-malate <=> Acetyl-CoA + glyoxylate + H2O in the cytosol. Glyoxylate synthase, reversible (EC 2.3.3.9), encoded by 1125648.3.3469_45.peg or 1125648.3.4572_44.peg.
- glycolate + Ubiquinone-8 => glyoxylate + Ubiquinol-8 in the cytosol. Glycolate oxidase (EC 1.1.3.15), encoded by ECP02994831_RS17805 and ECP02994831_RS17815 and ECP02994831_RS17810.
- glycolate + Menaquinone 8 => glyoxylate + Menaquinol 8 in the cytosol. Glycolate oxidase (EC 1.1.3.15), encoded by ECP02994831_RS17810 and ECP02994831_RS17815 and ECP02994831_RS17805.
- 2-Demethylmenaquinone 8 + glycolate => 2-Demethylmenaquinol 8 + glyoxylate in the cytosol. Glycolate oxidase (EC 1.1.3.15), encoded by ECP02994831_RS17805 and ECP02994831_RS17815 and ECP02994831_RS17810.
- H+ + (S)-lactaldehyde + NADH <=> (S)-propane-1,2-diol + NAD+ in the cytosol. lacaldehyde reductase (S-propane-1,2-diol forming) (EC 1.1.1.77), encoded by ECP02994831_RS16760.
- 2-phosphonatoglycolate(3-) + H2O => glycolate + phosphate in the cytosol. Phosphoglycolate Phosphatase (EC 3.1.3.18), encoded by ECP02994831_RS19985.
- H+ + L-tartrate => CO2 + D-glycerate in the cytosol. (R,R)-tartrate carboxy-lyase (D-glycerate-forming), irreversible, encoded by ECP02994831_RS10545 and ECP02994831_RS10545.
- L-tartrate => H2O + Oxaloacetate in the cytosol. L(+)-tartrate dehydratase (EC 4.2.1.32), encoded by ECP02994831_RS18390 or ECP02994831_RS18385.
- NAD+ + L-tartrate <=> H+ + NADH + Oxaloglycolate in the cytosol. tartrate dehydrogenase (EC 1.1.1.93), encoded by ECP02994831_RS10545 and ECP02994831_RS10545.
- NAD+ + meso-Tartrate <=> H+ + NADH + Oxaloglycolate in the cytosol. meso-Tartaric acid:NAD+ oxidoreductase (EC 1.1.1.93), encoded by ECP02994831_RS10545 and ECP02994831_RS10545.

Genes: ECP02994831_RS08890, ECP02994831_RS08880, ECP02994831_RS08875, ECP02994831_RS08885, ECP02994831_RS09135, ECP02994831_RS22990, ECP02994831_RS22980, ECP02994831_RS22985, ECP02994831_RS23000, ECP02994831_RS08555, ECP02994831_RS03695, 1125648.3.3469_45.peg, 1125648.3.4572_44.peg, ECP02994831_RS17815, ECP02994831_RS17805, ECP02994831_RS17810, ECP02994831_RS03700, ECP02994831_RS16425, ECP02994831_RS16760, ECP02994831_RS19985, ECP02994831_RS10545, ECP02994831_RS18390, ECP02994831_RS18385, ECP02994831_RS03705, ECP02994831_RS18705